Glutathione metabolism in an organism or community that the file does not name
Subsystem of photoautotrophy (WiFuchs/cvmax), a genome-scale metabolic model of an organism or community that the file does not name. It holds 7 reactions and 5 genes.
The model file names no subsystems; reactions are grouped by the subsystem or pathway that their identifiers have in BiGG, VMH, KEGG or MetaCyc, so a group may be only a fragment of its pathway.

1. glutathione-disulfide reductase, mitochondria, EC 1.8.1.7
   Oxidized glutathione + H+ + Nicotinamide adenine dinucleotide - reduced → 2 Reduced glutathione + Nicotinamide adenine dinucleotide  (mitochondrion)
   Genes: maker_Scaffold_371-augustus-gene-0.139

2. AMP,sulfite:glutathione-disulfide oxidoreductase (adenosine-5'-phosphosulfate-forming), mitochondria, EC 1.8.4.9
   AMP + Oxidized glutathione + H+ + HSO3 ⇌ Adenosine 5'-phosphosulfate + 2 Reduced glutathione  (mitochondrion)
   Genes: maker_Scaffold_346-augustus-gene-0.126

3. AMP,sulfite:glutathione-disulfide oxidoreductase (adenosine-5'-phosphosulfate-forming), chloroplast, EC 1.8.4.9
   AMP + Oxidized glutathione + H+ + HSO3 ⇌ Adenosine 5'-phosphosulfate + 2 Reduced glutathione  (chloroplast)
   Genes: maker_Scaffold_346-augustus-gene-0.126

4. glutathione:protein-disulfide oxidoreductase, EC 1.8.4.2
   Oxidized glutathione + Protein dithiol ⇌ 2 Reduced glutathione + Protein disulfide  (chloroplast)
   Genes: maker_Scaffold_321-augustus-gene-0.111

5. glutathione-disulfide reductase, EC 1.8.1.7
   Oxidized glutathione + H+ + Nicotinamide adenine dinucleotide - reduced → 2 Reduced glutathione + Nicotinamide adenine dinucleotide  (cytoplasm)
   Genes: maker_Scaffold_371-augustus-gene-0.139

6. AMP,sulfite:glutathione-disulfide oxidoreductase (adenosine-5'-phosphosulfate-forming), cytosol, EC 1.8.4.9
   AMP + Oxidized glutathione + H+ + HSO3 ⇌ Adenosine 5'-phosphosulfate + 2 Reduced glutathione  (cytoplasm)
   Genes: maker_Scaffold_346-augustus-gene-0.126

7. glutathione:hydrogen-peroxide oxidoreductase
   2 Reduced glutathione + Hydrogen peroxide → Oxidized glutathione + 2 H2O  (cytoplasm)
   Genes: genemark_Scaffold_208-abinit-gene-0.38 or maker_Scaffold_1196-augustus-gene-0.85

Genes: maker_Scaffold_371-augustus-gene-0.139, maker_Scaffold_346-augustus-gene-0.126, genemark_Scaffold_208-abinit-gene-0.38, maker_Scaffold_1196-augustus-gene-0.85, maker_Scaffold_321-augustus-gene-0.111